A KEGG organism pathway
Organism: Wigglesworthia glossinidia endosymbiont of Glossina brevipalpis (Prokaryotes > Bacteria > Enterobacteria > Wigglesworthia) (part 2 of 3)
Derived from the reference map by orthology, which does not show that the pathway is active here.

Reaction sequence 17:
4) [Glycine cleavage system H]-N6-octanoyl-L-lysine <=> Dihydrolipoylprotein. [Glycine cleavage system H]-N6-octanoyl-L-lysine + [Fe-S] cluster scaffold protein carrying a [4Fe-4S]2+ cluster + 2 S-Adenosyl-L-methionine + 2 Reduced [2Fe-2S] ferredoxin + 8 H+ <=> Dihydrolipoylprotein + [Fe-S] cluster scaffold protein + 2 Hydrogen sulfide + 4 Fe2+ + 2 L-Methionine + 2 5'-Deoxyadenosine + 2 Oxidized [2Fe-2S] ferredoxin (R12424, EC 2.8.1.8). Catalysed by lipoyl synthase: lipA.

Reaction sequence 18:
1) Phosphatidate <=> CDP-diacylglycerol. CTP + Phosphatidate <=> Diphosphate + CDP-diacylglycerol (R01799, EC 2.7.7.41). Catalysed by phosphatidate cytidylyltransferase: cdsA.
2) CDP-diacylglycerol <=> Phosphatidylserine. CDP-diacylglycerol + L-Serine <=> CMP + Phosphatidylserine (R01800, EC 2.7.8.8). Catalysed by CDP-diacylglycerol---serine O-phosphatidyltransferase: pssA.
3) Phosphatidylserine <=> Phosphatidylethanolamine. Phosphatidylserine <=> Phosphatidylethanolamine + CO2 (R02055, EC 4.1.1.65). Catalysed by phosphatidylserine decarboxylase: psd.

Reaction sequence 19:
1) L-Glutamate <=> gamma-L-Glutamyl-L-cysteine. ATP + L-Glutamate + L-Cysteine <=> ADP + Orthophosphate + gamma-L-Glutamyl-L-cysteine (R00894, EC 6.3.2.2). Catalysed by glutamate---cysteine ligase: gshA.
2) gamma-L-Glutamyl-L-cysteine <=> Glutathione. ATP + gamma-L-Glutamyl-L-cysteine + Glycine <=> ADP + Orthophosphate + Glutathione (R00497, EC 6.3.2.3). Catalysed by glutathione synthase: gshB.

Reaction sequence 20:
1) Acetyl-CoA <=> Acetyl phosphate. Acetyl-CoA + Orthophosphate <=> CoA + Acetyl phosphate (R00230, EC 2.3.1.8). Catalysed by phosphate acetyltransferase: pta.
2) Acetyl phosphate <=> Acetate. ATP + Acetate <=> ADP + Acetyl phosphate (R00315, EC 2.7.2.1). Catalysed by acetate kinase: ackA.

Reaction sequence 21:
1) L-Proline <=> (S)-1-Pyrroline-5-carboxylate. L-Proline + Quinone <=> (S)-1-Pyrroline-5-carboxylate + Hydroquinone (R01253, EC 1.5.5.2). Catalysed by RHH-type transcriptional regulator, proline utilization regulon repressor / proline dehydrogenase / delta 1-pyrroline-5-carboxylate dehydrogenase: putA.
2) (S)-1-Pyrroline-5-carboxylate <=> L-Glutamate 5-semialdehyde. L-Glutamate 5-semialdehyde <=> (S)-1-Pyrroline-5-carboxylate + H2O (R03314). Non-enzymatic.
3) L-Glutamate 5-semialdehyde <=> L-Glutamate. L-Glutamate 5-semialdehyde + NADP+ + H2O <=> L-Glutamate + NADPH + H+ (R13148, EC 1.2.1.88). Catalysed by RHH-type transcriptional regulator, proline utilization regulon repressor / proline dehydrogenase / delta 1-pyrroline-5-carboxylate dehydrogenase: putA.

Reaction sequence 22 (genes listed for only part of it):
1) GTP <=> Formamidopyrimidine nucleoside triphosphate. GTP + H2O <=> Formamidopyrimidine nucleoside triphosphate (R00428, EC 3.5.4.16). Catalysed by GTP cyclohydrolase IA: folE.
2) Formamidopyrimidine nucleoside triphosphate <=> 2,5-Diaminopyrimidine nucleoside triphosphate. Formamidopyrimidine nucleoside triphosphate + H2O <=> 2,5-Diaminopyrimidine nucleoside triphosphate + Formate (R05046, EC 3.5.4.16). Catalysed by GTP cyclohydrolase IA: folE.
3) 2,5-Diaminopyrimidine nucleoside triphosphate <=> 2,5-Diamino-6-(5'-triphosphoryl-3',4'-trihydroxy-2'-oxopentyl)-amino-4-oxopyrimidine (R05048, EC 3.5.4.16). Catalysed by GTP cyclohydrolase IA: folE.
4) 2,5-Diamino-6-(5'-triphosphoryl-3',4'-trihydroxy-2'-oxopentyl)-amino-4-oxopyrimidine <=> 7,8-Dihydroneopterin 3'-triphosphate. 7,8-Dihydroneopterin 3'-triphosphate + H2O <=> 2,5-Diamino-6-(5'-triphosphoryl-3',4'-trihydroxy-2'-oxopentyl)-amino-4-oxopyrimidine (R04639, EC 3.5.4.16). Catalysed by GTP cyclohydrolase IA: folE.
5) 7,8-Dihydroneopterin 3'-triphosphate <=> Dihydroneopterin phosphate. Reaction R04638. No gene is listed for this step.
6) Dihydroneopterin phosphate <=> 7,8-Dihydroneopterin. Reaction R04621. No gene is listed for this step.
7) 7,8-Dihydroneopterin <=> 6-(Hydroxymethyl)-7,8-dihydropterin. 7,8-Dihydroneopterin <=> Glycolaldehyde + 6-(Hydroxymethyl)-7,8-dihydropterin (R03504, EC 4.1.2.25). Catalysed by 7,8-dihydroneopterin aldolase/epimerase/oxygenase: ygiG.
8) 6-(Hydroxymethyl)-7,8-dihydropterin <=> 6-Hydroxymethyl-7,8-dihydropterin diphosphate. ATP + 6-(Hydroxymethyl)-7,8-dihydropterin <=> AMP + 6-Hydroxymethyl-7,8-dihydropterin diphosphate (R03503, EC 2.7.6.3). Catalysed by 2-amino-4-hydroxy-6-hydroxymethyldihydropteridine diphosphokinase: folK.
9) From the product of step 7: 6-(Hydroxymethyl)-7,8-dihydropterin <=> Dihydropteroate. 6-(Hydroxymethyl)-7,8-dihydropterin + 4-Aminobenzoate <=> Dihydropteroate + H2O (R03066, EC 2.5.1.15). Catalysed by dihydropteroate synthase: folP.
10) From the product of step 8: 6-Hydroxymethyl-7,8-dihydropterin diphosphate <=> Dihydropteroate. 6-Hydroxymethyl-7,8-dihydropterin diphosphate + 4-Aminobenzoate <=> Diphosphate + Dihydropteroate (R03067, EC 2.5.1.15). Catalysed by dihydropteroate synthase: folP.
11) Dihydropteroate <=> Dihydrofolate. ATP + Dihydropteroate + L-Glutamate <=> ADP + Orthophosphate + Dihydrofolate (R02237, EC 6.3.2.12, 6.3.2.17). Catalysed by dihydrofolate synthase / folylpolyglutamate synthase: folC.
12) Dihydrofolate <=> Tetrahydrofolate. Tetrahydrofolate + NAD+ <=> Dihydrofolate + NADH + H+ (R00936, EC 1.5.1.3). Catalysed by dihydrofolate reductase: folA. Alternatively: Tetrahydrofolate + NADP+ <=> Dihydrofolate + NADPH + H+ (R00939, EC 1.5.1.3). Catalysed by dihydrofolate reductase: folA.

Reaction sequence 23 (genes listed for only part of it):
1) UDP-N-acetyl-alpha-D-glucosamine <=> UDP-3-O-(3-hydroxytetradecanoyl)-N-acetylglucosamine. (3R)-3-Hydroxytetradecanoyl-[acyl-carrier protein] + UDP-N-acetyl-alpha-D-glucosamine <=> Acyl-carrier protein + UDP-3-O-(3-hydroxytetradecanoyl)-N-acetylglucosamine (R04567, EC 2.3.1.129). Catalysed by UDP-N-acetylglucosamine acyltransferase: lpxA.
2) UDP-3-O-(3-hydroxytetradecanoyl)-N-acetylglucosamine <=> UDP-3-O-(3-hydroxytetradecanoyl)-D-glucosamine. UDP-3-O-(3-hydroxytetradecanoyl)-N-acetylglucosamine + H2O <=> UDP-3-O-(3-hydroxytetradecanoyl)-D-glucosamine + Acetate (R04587, EC 3.5.1.108). Catalysed by UDP-3-O-[3-hydroxymyristoyl] N-acetylglucosamine deacetylase: lpxC.
3) UDP-3-O-(3-hydroxytetradecanoyl)-D-glucosamine <=> UDP-2,3-bis(3-hydroxytetradecanoyl)glucosamine. UDP-3-O-(3-hydroxytetradecanoyl)-D-glucosamine + (3R)-3-Hydroxytetradecanoyl-[acyl-carrier protein] <=> UDP-2,3-bis(3-hydroxytetradecanoyl)glucosamine + Acyl-carrier protein (R04550, EC 2.3.1.191). Catalysed by UDP-3-O-[3-hydroxymyristoyl] glucosamine N-acyltransferase: lpxD.
4) UDP-2,3-bis(3-hydroxytetradecanoyl)glucosamine <=> Lipid X. UDP-2,3-bis(3-hydroxytetradecanoyl)glucosamine + H2O <=> UMP + Lipid X (R04549, EC 3.6.1.54). Catalysed by UDP-2,3-diacylglucosamine hydrolase: ybbF.
5) UDP-2,3-bis(3-hydroxytetradecanoyl)glucosamine + Lipid X <=> Lipid A disaccharide. UDP-2,3-bis(3-hydroxytetradecanoyl)glucosamine + Lipid X <=> UDP + Lipid A disaccharide (R04606, EC 2.4.1.182). Catalysed by lipid-A-disaccharide synthase: lpxB.
6) Lipid A disaccharide <=> 2,3,2'3'-Tetrakis(3-hydroxytetradecanoyl)-D-glucosaminyl-1,6-beta-D-glucosamine 1,4'-bisphosphate. ATP + Lipid A disaccharide <=> ADP + 2,3,2'3'-Tetrakis(3-hydroxytetradecanoyl)-D-glucosaminyl-1,6-beta-D-glucosamine 1,4'-bisphosphate (R04657, EC 2.7.1.130). Catalysed by tetraacyldisaccharide 4'-kinase: ycaH.
7) 2,3,2'3'-Tetrakis(3-hydroxytetradecanoyl)-D-glucosaminyl-1,6-beta-D-glucosamine 1,4'-bisphosphate <=> 3-Deoxy-D-manno-octulosonyl-lipid IV(A). 2,3,2'3'-Tetrakis(3-hydroxytetradecanoyl)-D-glucosaminyl-1,6-beta-D-glucosamine 1,4'-bisphosphate + CMP-3-deoxy-D-manno-octulosonate <=> 3-Deoxy-D-manno-octulosonyl-lipid IV(A) + CMP (R04658, EC 2.4.99.12). Catalysed by 3-deoxy-D-manno-octulosonic-acid transferase: kdtA.
8) 3-Deoxy-D-manno-octulosonyl-lipid IV(A) <=> KDO2-lipid IVA. 3-Deoxy-D-manno-octulosonyl-lipid IV(A) + CMP-3-deoxy-D-manno-octulosonate <=> KDO2-lipid IVA + CMP (R05074, EC 2.4.99.13). Catalysed by 3-deoxy-D-manno-octulosonic-acid transferase: kdtA.
9) KDO2-lipid IVA <=> Lauroyl-KDO2-lipid IV(A). Reaction R05146. No gene is listed for this step.
10) Lauroyl-KDO2-lipid IV(A) <=> KDO2-lipid A. Reaction R05075. No gene is listed for this step.

Reaction sequence 24 (genes listed for only part of it):
1) alpha-D-Glucose <=> alpha-D-Glucose 6-phosphate. Reaction R01786 or R02189 or R09085. No gene is listed for this step.
2) alpha-D-Glucose 6-phosphate <=> D-Fructose 6-phosphate (R13199, EC 5.3.1.9). Catalysed by glucose-6-phosphate isomerase: pgi.
3) D-Fructose 6-phosphate <=> D-Fructose 1,6-bisphosphate. Reaction R00756 or R05805. No gene is listed for this step.
4) D-Fructose 1,6-bisphosphate <=> Glycerone phosphate + D-Glyceraldehyde 3-phosphate. Reaction R01068 (fba), as in step 7 of reaction sequence 6.
5) Glycerone phosphate <=> D-Glyceraldehyde 3-phosphate. Reaction R01015 (tpiA), as in step 6 of reaction sequence 6.
6) D-Glyceraldehyde 3-phosphate <=> 3-Phospho-D-glyceroyl phosphate. Reaction R01061 (gapA), as in step 5 of reaction sequence 6.
7) 3-Phospho-D-glyceroyl phosphate <=> 3-Phospho-D-glycerate. Reaction R01512 (pgk), as in step 4 of reaction sequence 6.
8) 3-Phospho-D-glycerate <=> 2-Phospho-D-glycerate. Reaction R01518 (gpmA), as in step 3 of reaction sequence 6.
9) 2-Phospho-D-glycerate <=> Phosphoenolpyruvate. Reaction R00658 (eno), as in step 2 of reaction sequence 6.
10) Phosphoenolpyruvate <=> Pyruvate. ATP + Pyruvate <=> ADP + Phosphoenolpyruvate (R00200, EC 2.7.1.40). Catalysed by pyruvate kinase: pykA.

Reaction sequence 25 (genes listed for only part of it):
1) L-Aspartate <=> 4-Phospho-L-aspartate. ATP + L-Aspartate <=> ADP + 4-Phospho-L-aspartate (R00480, EC 2.7.2.4). Catalysed by bifunctional aspartokinase / homoserine dehydrogenase 1: thrA.
2) 4-Phospho-L-aspartate <=> L-Aspartate 4-semialdehyde. L-Aspartate 4-semialdehyde + Orthophosphate + NADP+ <=> 4-Phospho-L-aspartate + NADPH + H+ (R02291, EC 1.2.1.11). Catalysed by aspartate-semialdehyde dehydrogenase: asd.
3) L-Aspartate 4-semialdehyde <=> (2S,4S)-4-Hydroxy-2,3,4,5-tetrahydrodipicolinate. L-Aspartate 4-semialdehyde + Pyruvate <=> (2S,4S)-4-Hydroxy-2,3,4,5-tetrahydrodipicolinate + H2O (R10147, EC 4.3.3.7). Catalysed by 4-hydroxy-tetrahydrodipicolinate synthase: dapA.
4) (2S,4S)-4-Hydroxy-2,3,4,5-tetrahydrodipicolinate <=> 2,3,4,5-Tetrahydrodipicolinate. 2,3,4,5-Tetrahydrodipicolinate + NAD+ + H2O <=> (2S,4S)-4-Hydroxy-2,3,4,5-tetrahydrodipicolinate + NADH + H+ (R04198, EC 1.17.1.8). Catalysed by 4-hydroxy-tetrahydrodipicolinate reductase: dapB. Alternatively: 2,3,4,5-Tetrahydrodipicolinate + NADP+ + H2O <=> (2S,4S)-4-Hydroxy-2,3,4,5-tetrahydrodipicolinate + NADPH + H+ (R04199, EC 1.17.1.8). Catalysed by 4-hydroxy-tetrahydrodipicolinate reductase: dapB.
5) 2,3,4,5-Tetrahydrodipicolinate <=> N-Succinyl-2-L-amino-6-oxoheptanedioate. Succinyl-CoA + 2,3,4,5-Tetrahydrodipicolinate + H2O <=> CoA + N-Succinyl-2-L-amino-6-oxoheptanedioate (R04365, EC 2.3.1.117). Catalysed by 2,3,4,5-tetrahydropyridine-2,6-dicarboxylate N-succinyltransferase: dapD.
6) N-Succinyl-2-L-amino-6-oxoheptanedioate <=> N-Succinyl-LL-2,6-diaminoheptanedioate. Reaction R04475. No gene is listed for this step.
7) N-Succinyl-LL-2,6-diaminoheptanedioate <=> LL-2,6-Diaminoheptanedioate. N-Succinyl-LL-2,6-diaminoheptanedioate + H2O <=> Succinate + LL-2,6-Diaminoheptanedioate (R02734, EC 3.5.1.18). Catalysed by succinyl-diaminopimelate desuccinylase: dapE.
8) LL-2,6-Diaminoheptanedioate <=> meso-2,6-Diaminoheptanedioate (R02735, EC 5.1.1.7). Catalysed by diaminopimelate epimerase: dapF.
9) meso-2,6-Diaminoheptanedioate <=> L-Lysine. Reaction R00451. No gene is listed for this step.

Reaction sequence 26 (genes listed for only part of it):
1) D-Glyceraldehyde 3-phosphate + Pyruvate <=> 1-Deoxy-D-xylulose 5-phosphate. Pyruvate + D-Glyceraldehyde 3-phosphate <=> 1-Deoxy-D-xylulose 5-phosphate + CO2 (R05636, EC 2.2.1.7). Catalysed by 1-deoxy-D-xylulose-5-phosphate synthase: dxs.
2) 1-Deoxy-D-xylulose 5-phosphate <=> 2-C-Methyl-D-erythritol 4-phosphate. 2-C-Methyl-D-erythritol 4-phosphate + NADP+ <=> 1-Deoxy-D-xylulose 5-phosphate + NADPH + H+ (R05688, EC 1.1.1.267). Catalysed by 1-deoxy-D-xylulose-5-phosphate reductoisomerase: yaeM.
3) 2-C-Methyl-D-erythritol 4-phosphate <=> 4-(Cytidine 5'-diphospho)-2-C-methyl-D-erythritol. 2-C-Methyl-D-erythritol 4-phosphate + CTP <=> 4-(Cytidine 5'-diphospho)-2-C-methyl-D-erythritol + Diphosphate (R05633, EC 2.7.7.60). Catalysed by 2-C-methyl-D-erythritol 4-phosphate cytidylyltransferase: ygbP.
4) 4-(Cytidine 5'-diphospho)-2-C-methyl-D-erythritol <=> 2-Phospho-4-(cytidine 5'-diphospho)-2-C-methyl-D-erythritol. 4-(Cytidine 5'-diphospho)-2-C-methyl-D-erythritol + ATP <=> 2-Phospho-4-(cytidine 5'-diphospho)-2-C-methyl-D-erythritol + ADP (R05634, EC 2.7.1.148). Catalysed by 4-diphosphocytidyl-2-C-methyl-D-erythritol kinase: ychB.
5) 2-Phospho-4-(cytidine 5'-diphospho)-2-C-methyl-D-erythritol <=> 2-C-Methyl-D-erythritol 2,4-cyclodiphosphate. 2-Phospho-4-(cytidine 5'-diphospho)-2-C-methyl-D-erythritol <=> 2-C-Methyl-D-erythritol 2,4-cyclodiphosphate + CMP (R05637, EC 4.6.1.12). Catalysed by 2-C-methyl-D-erythritol 2,4-cyclodiphosphate synthase: ygbB.
6) 2-C-Methyl-D-erythritol 2,4-cyclodiphosphate <=> 1-Hydroxy-2-methyl-2-butenyl 4-diphosphate. 2-C-Methyl-D-erythritol 2,4-cyclodiphosphate + 2 Reduced ferredoxin <=> 1-Hydroxy-2-methyl-2-butenyl 4-diphosphate + H2O + 2 Oxidized ferredoxin (R08689, EC 1.17.7.1). Catalysed by (E)-4-hydroxy-3-methylbut-2-enyl-diphosphate synthase: gcpE. Alternatively: 1-Hydroxy-2-methyl-2-butenyl 4-diphosphate + H2O + Oxidized flavodoxin <=> 2-C-Methyl-D-erythritol 2,4-cyclodiphosphate + Reduced flavodoxin (R10859, EC 1.17.7.3). Catalysed by (E)-4-hydroxy-3-methylbut-2-enyl-diphosphate synthase: gcpE.
7) 1-Hydroxy-2-methyl-2-butenyl 4-diphosphate <=> Isopentenyl diphosphate. 1-Hydroxy-2-methyl-2-butenyl 4-diphosphate + 2 Reduced ferredoxin + 2 H+ <=> Isopentenyl diphosphate + 2 Oxidized ferredoxin + H2O (R05884, EC 1.17.7.4). Catalysed by 4-hydroxy-3-methylbut-2-en-1-yl diphosphate reductase: lytB.
8) Isopentenyl diphosphate <=> Dimethylallyl diphosphate. Reaction R01123. No gene is listed for this step.

Reaction sequence 27 (genes listed for only part of it):
1) Malonyl-[acyl-carrier protein] <=> Malonyl-[acp] methyl ester. S-Adenosyl-L-methionine + Malonyl-[acyl-carrier protein] <=> S-Adenosyl-L-homocysteine + Malonyl-[acp] methyl ester (R09543, EC 2.1.1.197). Catalysed by malonyl-CoA O-methyltransferase: bioC.
2) Malonyl-[acp] methyl ester <=> 3-Ketoglutaryl-[acp] methyl ester. Malonyl-[acp] methyl ester + Malonyl-[acyl-carrier protein] <=> 3-Ketoglutaryl-[acp] methyl ester + CO2 + Acyl-carrier protein (R10115, EC 2.3.1.41). Catalysed by 3-oxoacyl-[acyl-carrier-protein] synthase I: fabB.
3) 3-Ketoglutaryl-[acp] methyl ester <=> 3-Hydroxyglutaryl-[acp] methyl ester. 3-Ketoglutaryl-[acp] methyl ester + NADPH + H+ <=> 3-Hydroxyglutaryl-[acp] methyl ester + NADP+ (R10116, EC 1.1.1.100). Catalysed by 3-oxoacyl-[acyl-carrier protein] reductase: fabG.
4) 3-Hydroxyglutaryl-[acp] methyl ester <=> Enoylglutaryl-[acp] methyl ester. Reaction R10117. No gene is listed for this step.
5) Enoylglutaryl-[acp] methyl ester <=> Glutaryl-[acp] methyl ester. Enoylglutaryl-[acp] methyl ester + NADPH + H+ <=> Glutaryl-[acp] methyl ester + NADP+ (R10118, EC 1.3.1.10). Catalysed by enoyl-[acyl-carrier protein] reductase I: fabI.
6) Glutaryl-[acp] methyl ester <=> 3-Ketopimeloyl-[acp] methyl ester. Glutaryl-[acp] methyl ester + Malonyl-[acyl-carrier protein] <=> 3-Ketopimeloyl-[acp] methyl ester + CO2 + Acyl-carrier protein (R10119, EC 2.3.1.41). Catalysed by 3-oxoacyl-[acyl-carrier-protein] synthase I: fabB.
7) 3-Ketopimeloyl-[acp] methyl ester <=> 3-Hydroxypimeloyl-[acp] methyl ester. 3-Ketopimeloyl-[acp] methyl ester + NADPH + H+ <=> 3-Hydroxypimeloyl-[acp] methyl ester + NADP+ (R10120, EC 1.1.1.100). Catalysed by 3-oxoacyl-[acyl-carrier protein] reductase: fabG.
8) 3-Hydroxypimeloyl-[acp] methyl ester <=> Enoylpimeloyl-[acp] methyl ester. Reaction R10121. No gene is listed for this step.
9) Enoylpimeloyl-[acp] methyl ester <=> Pimeloyl-[acyl-carrier protein] methyl ester. Enoylpimeloyl-[acp] methyl ester + NADPH + H+ <=> Pimeloyl-[acyl-carrier protein] methyl ester + NADP+ (R10122, EC 1.3.1.10). Catalysed by enoyl-[acyl-carrier protein] reductase I: fabI.
10) Pimeloyl-[acyl-carrier protein] methyl ester <=> Pimeloyl-[acyl-carrier protein]. Pimeloyl-[acyl-carrier protein] methyl ester + H2O <=> Pimeloyl-[acyl-carrier protein] + Methanol (R09725, EC 3.1.1.85). Catalysed by pimeloyl-[acyl-carrier protein] methyl ester esterase: bioH.

Reaction sequence 28 (genes listed for only part of it):
1) Chorismate <=> 4-Hydroxybenzoate. Reaction R01302. No gene is listed for this step.
2) 4-Hydroxybenzoate + all-trans-Polyprenyl diphosphate <=> 4-Hydroxy-3-polyprenylbenzoate. all-trans-Polyprenyl diphosphate + 4-Hydroxybenzoate <=> 4-Hydroxy-3-polyprenylbenzoate + Diphosphate (R05000, EC 2.5.1.39). Catalysed by 4-hydroxybenzoate polyprenyltransferase: ubiA.
3) 4-Hydroxy-3-polyprenylbenzoate <=> 2-Polyprenylphenol. 2-Polyprenylphenol + CO2 <=> 4-Hydroxy-3-polyprenylbenzoate (R04985, EC 4.1.1.98). Catalysed by 4-hydroxy-3-polyprenylbenzoate decarboxylase: yigC; flavin prenyltransferase: ubiX.
4) 2-Polyprenylphenol <=> 2-Polyprenyl-6-hydroxyphenol. Reaction R08768. No gene is listed for this step.
5) 2-Polyprenyl-6-hydroxyphenol <=> 2-Polyprenyl-6-methoxyphenol. 2-Polyprenyl-6-hydroxyphenol + S-Adenosyl-L-methionine <=> 2-Polyprenyl-6-methoxyphenol + S-Adenosyl-L-homocysteine (R08769, EC 2.1.1.222). Catalysed by 2-polyprenyl-6-hydroxyphenyl methylase / 3-demethylubiquinone-9 3-methyltransferase: ubiG.
6) 2-Polyprenyl-6-methoxyphenol <=> 2-Methoxy-6-all-trans-polyprenyl-1,4-benzoquinol. 2-Polyprenyl-6-methoxyphenol + Oxygen <=> 2-Methoxy-6-all-trans-polyprenyl-1,4-benzoquinol + H2O (R12658, EC 1.14.13.-). Catalysed by 2-octaprenyl-6-methoxyphenol hydroxylase: ubiH.
7) 2-Methoxy-6-all-trans-polyprenyl-1,4-benzoquinol <=> 5-Methoxy-2-methyl-3-(all-trans-polyprenyl)benzene-1,4-diol. S-Adenosyl-L-methionine + 2-Methoxy-6-all-trans-polyprenyl-1,4-benzoquinol <=> S-Adenosyl-L-homocysteine + 5-Methoxy-2-methyl-3-(all-trans-polyprenyl)benzene-1,4-diol (R09737, EC 2.1.1.201). Catalysed by demethylmenaquinone methyltransferase / 2-methoxy-6-polyprenyl-1,4-benzoquinol methylase: ubiE.
8) 5-Methoxy-2-methyl-3-(all-trans-polyprenyl)benzene-1,4-diol <=> 3-Demethylubiquinol. 5-Methoxy-2-methyl-3-(all-trans-polyprenyl)benzene-1,4-diol + Reduced acceptor + Oxygen <=> 3-Demethylubiquinol + Acceptor + H2O (R12067, EC 1.14.99.60). Catalysed by 3-demethoxyubiquinol 3-hydroxylase: yleB.
9) 3-Demethylubiquinol <=> Ubiquinol. S-Adenosyl-L-methionine + 3-Demethylubiquinol <=> S-Adenosyl-L-homocysteine + Ubiquinol (R12657, EC 2.1.1.64). Catalysed by 2-polyprenyl-6-hydroxyphenyl methylase / 3-demethylubiquinone-9 3-methyltransferase: ubiG.

Reaction sequence 29 (genes listed for only part of it):
1) Sulfur-carrier protein <=> Adenylyl-[sulfur-carrier protein]. Reaction R07459. No gene is listed for this step.
2) Adenylyl-[sulfur-carrier protein] <=> Thiocarboxy-[sulfur-carrier protein]. Reaction R07461. No gene is listed for this step.
3) New starting compound: L-Tyrosine <=> Iminoglycine. L-Tyrosine + S-Adenosyl-L-methionine + Reduced acceptor <=> Iminoglycine + 4-Cresol + 5'-Deoxyadenosine + L-Methionine + Acceptor (R10246, EC 4.1.99.19). Catalysed by 2-iminoacetate synthase: thiH.
4) 1-Deoxy-D-xylulose 5-phosphate + Iminoglycine + Thiocarboxy-[sulfur-carrier protein] <=> 2-[(2R,5Z)-2-Carboxy-4-methylthiazol-5(2H)-ylidene]ethyl phosphate. 1-Deoxy-D-xylulose 5-phosphate + Iminoglycine + Thiocarboxy-[sulfur-carrier protein] <=> 2-[(2R,5Z)-2-Carboxy-4-methylthiazol-5(2H)-ylidene]ethyl phosphate + Sulfur-carrier protein + 2 H2O (R10247, EC 2.8.1.10). Catalysed by thiazole synthase: thiG.
5) 2-[(2R,5Z)-2-Carboxy-4-methylthiazol-5(2H)-ylidene]ethyl phosphate <=> 2-(2-Carboxy-4-methylthiazol-5-yl)ethyl phosphate. Reaction R09977. No gene is listed for this step.
6) New starting compound: Aminoimidazole ribotide <=> 4-Amino-2-methyl-5-(phosphooxymethyl)pyrimidine. Aminoimidazole ribotide + S-Adenosyl-L-methionine <=> 4-Amino-2-methyl-5-(phosphooxymethyl)pyrimidine + 5'-Deoxyadenosine + L-Methionine + Formate + CO (R03472, EC 4.1.99.17). Catalysed by phosphomethylpyrimidine synthase: thiC.
7) 4-Amino-2-methyl-5-(phosphooxymethyl)pyrimidine <=> 4-Amino-5-hydroxymethyl-2-methylpyrimidine diphosphate. ATP + 4-Amino-2-methyl-5-(phosphooxymethyl)pyrimidine <=> ADP + 4-Amino-5-hydroxymethyl-2-methylpyrimidine diphosphate (R04509, EC 2.7.4.7). Catalysed by hydroxymethylpyrimidine/phosphomethylpyrimidine kinase: thiD.
8) 4-Amino-5-hydroxymethyl-2-methylpyrimidine diphosphate + 2-(2-Carboxy-4-methylthiazol-5-yl)ethyl phosphate <=> Thiamin monophosphate. 4-Amino-5-hydroxymethyl-2-methylpyrimidine diphosphate + 2-(2-Carboxy-4-methylthiazol-5-yl)ethyl phosphate <=> Thiamin monophosphate + Diphosphate + CO2 (R10712, EC 2.5.1.3). Catalysed by thiamine-phosphate pyrophosphorylase: thiE.
9) Thiamin monophosphate <=> Thiamin diphosphate. ATP + Thiamin monophosphate <=> ADP + Thiamin diphosphate (R00617, EC 2.7.4.16). Catalysed by thiamine-monophosphate kinase: thiL.

Reaction sequence 30 (genes listed for only part of it):
1) D-Erythrose 4-phosphate <=> 4-Phospho-D-erythronate. Reaction R01825. No gene is listed for this step.
2) 4-Phospho-D-erythronate <=> 2-Oxo-3-hydroxy-4-phosphobutanoate. 4-Phospho-D-erythronate + NAD+ <=> 2-Oxo-3-hydroxy-4-phosphobutanoate + NADH + H+ (R04210, EC 1.1.1.290). Catalysed by erythronate-4-phosphate dehydrogenase: pdxB.
3) 2-Oxo-3-hydroxy-4-phosphobutanoate <=> O-Phospho-4-hydroxy-L-threonine. O-Phospho-4-hydroxy-L-threonine + 2-Oxoglutarate <=> 2-Oxo-3-hydroxy-4-phosphobutanoate + L-Glutamate (R05085, EC 2.6.1.52). Catalysed by phosphoserine aminotransferase: serC.
4) O-Phospho-4-hydroxy-L-threonine <=> 2-Amino-3-oxo-4-phosphonooxybutyrate. O-Phospho-4-hydroxy-L-threonine + NAD+ <=> 2-Amino-3-oxo-4-phosphonooxybutyrate + NADH + H+ (R05681, EC 1.1.1.262). Catalysed by 4-hydroxythreonine-4-phosphate dehydrogenase: pdxA.
5) 2-Amino-3-oxo-4-phosphonooxybutyrate <=> 3-Amino-2-oxopropyl phosphate. 2-Amino-3-oxo-4-phosphonooxybutyrate <=> 3-Amino-2-oxopropyl phosphate + CO2 (R07406, EC 1.1.1.262). Catalysed by 4-hydroxythreonine-4-phosphate dehydrogenase: pdxA.
6) 3-Amino-2-oxopropyl phosphate <=> Pyridoxine phosphate. 3-Amino-2-oxopropyl phosphate + 1-Deoxy-D-xylulose 5-phosphate <=> Pyridoxine phosphate + Orthophosphate + 2 H2O (R05838, EC 2.6.99.2). Catalysed by pyridoxine 5-phosphate synthase: pdxJ.
7) Pyridoxine phosphate <=> Pyridoxal phosphate. Pyridoxine phosphate + Oxygen <=> Hydrogen peroxide + Pyridoxal phosphate (R00278, EC 1.4.3.5). Catalysed by pyridoxamine 5'-phosphate oxidase: pdxH.

Reaction sequence 31 (genes listed for only part of it):
1) UDP-glucose <=> UDP-glucuronate. UDP-glucose + H2O + 2 NAD+ <=> UDP-glucuronate + 2 NADH + 2 H+ (R00286, EC 1.1.1.22). Catalysed by UDPglucose 6-dehydrogenase: ugd.
2) UDP-glucuronate <=> UDP-L-Ara4O. UDP-glucuronate + NAD+ <=> UDP-L-Ara4O + CO2 + NADH + H+ (R07658, EC 1.1.1.305). Catalysed by UDP-4-amino-4-deoxy-L-arabinose formyltransferase / UDP-glucuronic acid dehydrogenase (UDP-4-keto-hexauronic acid decarboxylating): b2255.
3) UDP-L-Ara4O <=> UDP-L-Ara4N. Reaction R07659. No gene is listed for this step.
4) UDP-L-Ara4N <=> UDP-L-Ara4FN. 10-Formyltetrahydrofolate + UDP-L-Ara4N <=> Tetrahydrofolate + UDP-L-Ara4FN (R07660, EC 2.1.2.13). Catalysed by UDP-4-amino-4-deoxy-L-arabinose formyltransferase / UDP-glucuronic acid dehydrogenase (UDP-4-keto-hexauronic acid decarboxylating): b2255.
5) UDP-L-Ara4FN <=> Undecaprenyl phosphate alpha-L-Ara4FN. UDP-L-Ara4FN + di-trans,poly-cis-Undecaprenyl phosphate <=> Undecaprenyl phosphate alpha-L-Ara4FN + UDP (R07661, EC 2.4.2.53). Catalysed by undecaprenyl-phosphate 4-deoxy-4-formamido-L-arabinose transferase: b2254.
6) Undecaprenyl phosphate alpha-L-Ara4FN <=> Undecaprenyl phosphate alpha-L-Ara4N. Undecaprenyl phosphate alpha-L-Ara4FN + H2O <=> Undecaprenyl phosphate alpha-L-Ara4N + Formate (R07662, EC 3.5.1.-). Catalysed by undecaprenyl phosphate-alpha-L-ara4FN deformylase: b2256.

Reaction sequence 32 (genes listed for only part of it):
1) L-Aspartate <=> Iminoaspartate. Reaction R00481 or R07410 or R07407. No gene is listed for this step.
2) Iminoaspartate <=> Quinolinate. Quinolinate + 2 H2O + Orthophosphate <=> Iminoaspartate + Glycerone phosphate (R04292, EC 2.5.1.72). Catalysed by quinolinate synthase: nadA.
3) Quinolinate <=> Nicotinate D-ribonucleotide. Nicotinate D-ribonucleotide + Diphosphate + CO2 <=> Quinolinate + 5-Phospho-alpha-D-ribose 1-diphosphate (R03348, EC 2.4.2.19). Catalysed by nicotinate-nucleotide pyrophosphorylase (carboxylating): nadC.
4) Nicotinate D-ribonucleotide <=> Deamino-NAD+. ATP + Nicotinate D-ribonucleotide <=> Diphosphate + Deamino-NAD+ (R03005, EC 2.7.7.18). Catalysed by nicotinate-nucleotide adenylyltransferase: ybeN.
5) Deamino-NAD+ <=> NAD+. ATP + Deamino-NAD+ + Ammonia <=> AMP + Diphosphate + NAD+ (R00189, EC 6.3.1.5). Catalysed by NAD+ synthase: nadE.

Reaction sequence 33 (genes listed for only part of it):
1) L-Aspartate <=> 4-Phospho-L-aspartate. Reaction R00480 (thrA), as in step 1 of reaction sequence 25.
2) 4-Phospho-L-aspartate <=> L-Aspartate 4-semialdehyde. Reaction R02291 (asd), as in step 2 of reaction sequence 25.
3) L-Aspartate 4-semialdehyde <=> L-Homoserine. L-Homoserine + NAD+ <=> L-Aspartate 4-semialdehyde + NADH + H+ (R01773, EC 1.1.1.3). Catalysed by bifunctional aspartokinase / homoserine dehydrogenase 1: thrA. Alternatively: L-Homoserine + NADP+ <=> L-Aspartate 4-semialdehyde + NADPH + H+ (R01775, EC 1.1.1.3). Catalysed by bifunctional aspartokinase / homoserine dehydrogenase 1: thrA.
4) L-Homoserine <=> O-Phospho-L-homoserine. Reaction R01771. No gene is listed for this step.
5) O-Phospho-L-homoserine <=> L-Threonine. Reaction R01466. No gene is listed for this step.

Reaction sequence 34 (genes listed for only part of it):
1) D-Ribulose 5-phosphate <=> D-Arabinose 5-phosphate. D-Arabinose 5-phosphate <=> D-Ribulose 5-phosphate (R01530, EC 5.3.1.13). Catalysed by arabinose-5-phosphate isomerase: yrbH.
2) D-Arabinose 5-phosphate <=> 3-Deoxy-D-manno-octulosonate 8-phosphate. 3-Deoxy-D-manno-octulosonate 8-phosphate + Orthophosphate <=> Phosphoenolpyruvate + D-Arabinose 5-phosphate + H2O (R03254, EC 2.5.1.55). Catalysed by 2-dehydro-3-deoxyphosphooctonate aldolase (KDO 8-P synthase): kdsA.
3) 3-Deoxy-D-manno-octulosonate 8-phosphate <=> 3-Deoxy-D-manno-octulosonate. Reaction R03350. No gene is listed for this step.
4) 3-Deoxy-D-manno-octulosonate <=> CMP-3-deoxy-D-manno-octulosonate. CTP + 3-Deoxy-D-manno-octulosonate <=> Diphosphate + CMP-3-deoxy-D-manno-octulosonate (R03351, EC 2.7.7.38). Catalysed by 3-deoxy-manno-octulosonate cytidylyltransferase (CMP-KDO synthetase): kdsB.

Reaction sequence 35 (genes listed for only part of it):
1) Tetrahydrofolate <=> 5,10-Methylenetetrahydrofolate. 5,10-Methylenetetrahydrofolate + Glycine + H2O <=> Tetrahydrofolate + L-Serine (R00945, EC 2.1.2.1). Catalysed by glycine hydroxymethyltransferase: glyA.
2) 5,10-Methylenetetrahydrofolate <=> 5,10-Methenyltetrahydrofolate. 5,10-Methylenetetrahydrofolate + NADP+ <=> 5,10-Methenyltetrahydrofolate + NADPH (R01220, EC 1.5.1.5). Catalysed by methylenetetrahydrofolate dehydrogenase (NADP+) / methenyltetrahydrofolate cyclohydrolase: folD.
3) 5,10-Methenyltetrahydrofolate <=> 10-Formyltetrahydrofolate. 5,10-Methenyltetrahydrofolate + H2O <=> 10-Formyltetrahydrofolate + H+ (R01655, EC 3.5.4.9). Catalysed by methylenetetrahydrofolate dehydrogenase (NADP+) / methenyltetrahydrofolate cyclohydrolase: folD.
4) 10-Formyltetrahydrofolate <=> Tetrahydrofolate. Reaction R00943. No gene is listed for this step.

Reaction sequence 36 (genes listed for only part of it):
1) L-Valine <=> 3-Methyl-2-oxobutanoic acid. Reaction R01214. No gene is listed for this step.
2) 3-Methyl-2-oxobutanoic acid <=> 2-Dehydropantoate. 5,10-Methylenetetrahydrofolate + 3-Methyl-2-oxobutanoic acid + H2O <=> Tetrahydrofolate + 2-Dehydropantoate (R01226, EC 2.1.2.11). Catalysed by 3-methyl-2-oxobutanoate hydroxymethyltransferase: panB.
3) 2-Dehydropantoate <=> (R)-Pantoate. (R)-Pantoate + NADP+ <=> 2-Dehydropantoate + NADPH + H+ (R02472, EC 1.1.1.169). Catalysed by 2-dehydropantoate 2-reductase: apbA.
4) New starting compound: L-Aspartate <=> beta-Alanine. Reaction R00489. No gene is listed for this step.
5) (R)-Pantoate + beta-Alanine <=> Pantothenate. ATP + (R)-Pantoate + beta-Alanine <=> AMP + Diphosphate + Pantothenate (R02473, EC 6.3.2.1). Catalysed by pantoate--beta-alanine ligase: panC.

Reaction sequence 37 (genes listed for only part of it):
1) Acetyl-CoA <=> Malonyl-CoA. ATP + Acetyl-CoA + HCO3- <=> ADP + Orthophosphate + Malonyl-CoA (R00742, EC 6.4.1.2). Catalysed by acetyl-CoA carboxylase, biotin carboxylase subunit: accC; acetyl-CoA carboxylase carboxyl transferase subunit alpha: accA; acetyl-CoA carboxylase carboxyl transferase subunit beta: accD; acetyl-CoA carboxylase biotin carboxyl carrier protein: accB.
2) Malonyl-CoA <=> Malonyl-[acyl-carrier protein]. Malonyl-CoA + Acyl-carrier protein <=> CoA + Malonyl-[acyl-carrier protein] (R01626, EC 2.3.1.39). Catalysed by [acyl-carrier-protein] S-malonyltransferase: fabD.
3) From the substrate of step 1: Acetyl-CoA <=> Acetyl-[acyl-carrier protein]. Reaction R01624. No gene is listed for this step.
4) Acetyl-[acyl-carrier protein] + Malonyl-[acyl-carrier protein] <=> Acetoacetyl-[acp]. Reaction R04355 (fabB), as in step 1 of reaction sequence 1.

Reaction sequence 38 (genes listed for only part of it):
1) 5-(2-Hydroxyethyl)-4-methylthiazole <=> 4-Methyl-5-(2-phosphooxyethyl)thiazole. Reaction R04448. No gene is listed for this step.
2) New starting compound: 4-Amino-5-hydroxymethyl-2-methylpyrimidine <=> 4-Amino-2-methyl-5-(phosphooxymethyl)pyrimidine. ATP + 4-Amino-5-hydroxymethyl-2-methylpyrimidine <=> ADP + 4-Amino-2-methyl-5-(phosphooxymethyl)pyrimidine (R03471, EC 2.7.1.49). Catalysed by hydroxymethylpyrimidine/phosphomethylpyrimidine kinase: thiD.
3) 4-Amino-2-methyl-5-(phosphooxymethyl)pyrimidine <=> 4-Amino-5-hydroxymethyl-2-methylpyrimidine diphosphate. Reaction R04509 (thiD), as in step 7 of reaction sequence 29.
4) 4-Amino-5-hydroxymethyl-2-methylpyrimidine diphosphate + 4-Methyl-5-(2-phosphooxyethyl)thiazole <=> Thiamin monophosphate. 4-Amino-5-hydroxymethyl-2-methylpyrimidine diphosphate + 4-Methyl-5-(2-phosphooxyethyl)thiazole <=> Diphosphate + Thiamin monophosphate (R03223, EC 2.5.1.3). Catalysed by thiamine-phosphate pyrophosphorylase: thiE.

Reaction sequence 39 (genes listed for only part of it):
1) Dimethylallyl diphosphate + Isopentenyl diphosphate <=> Geranyl diphosphate. Dimethylallyl diphosphate + Isopentenyl diphosphate <=> Diphosphate + Geranyl diphosphate (R01658, EC 2.5.1.1). Catalysed by farnesyl diphosphate synthase: ispA.
2) Geranyl diphosphate + Isopentenyl diphosphate <=> trans,trans-Farnesyl diphosphate. Geranyl diphosphate + Isopentenyl diphosphate <=> Diphosphate + trans,trans-Farnesyl diphosphate (R02003, EC 2.5.1.10). Catalysed by farnesyl diphosphate synthase: ispA.
3) trans,trans-Farnesyl diphosphate + Isopentenyl diphosphate <=> Geranylgeranyl diphosphate. Reaction R02061. No gene is listed for this step.

Reaction sequence 40 (genes listed for only part of it):
1) alpha-D-Glucose <=> alpha-D-Glucose 6-phosphate. Reaction R01786 or R02189. No gene is listed for this step.
2) alpha-D-Glucose 6-phosphate <=> D-Glucose 1-phosphate. D-Glucose 1-phosphate <=> alpha-D-Glucose 6-phosphate (R00959, EC 5.4.2.2). Catalysed by phosphoglucomutase: pgm.
3) D-Glucose 1-phosphate <=> UDP-glucose. UTP + D-Glucose 1-phosphate <=> Diphosphate + UDP-glucose (R00289, EC 2.7.7.9). Catalysed by UTP--glucose-1-phosphate uridylyltransferase: galU.

Name of this pathway: Metabolic pathways - Wigglesworthia glossinidia endosymbiont of Glossina brevipalpis
KEGG pathway wbr01100
